# Cardiolipin Biosynthesis CL(22:6(4Z,7Z,10Z,13Z,16Z,19Z)/22:6(4Z,7Z,10Z,13Z,16Z,19Z)/22:6(4Z,7Z,10Z,13Z,16Z,19Z)/20:5(5Z,8Z,11Z,14Z,17Z)) (SMP0288080)

Organism: Homo sapiens
Category: Metabolite Pathway / Metabolic

## Summary
Cardiolipin (CL) is an important component of the inner mitochondrial membrane where it constitutes about 20% of the total lipid composition. It is essential for the optimal function of numerous enzymes that are involved in mitochondrial energy metabolism (Wikipedia). Cardiolipin biosynthesis occurs mainly in the mitochondria, but there also exists an alternative synthesis route for CDP-diacylglycerol that takes place in the endoplasmic reticulum. This second route may supplement this pathway. All membrane-localized enzymes are coloured dark green in the image. First, dihydroxyacetone phosphate (or glycerone phosphate) from glycolysis is used by the cytosolic enzyme glycerol-3-phosphate dehydrogenase [NAD(+)] to synthesize sn-glycerol 3-phosphate. Second, the mitochondrial outer membrane enzyme glycerol-3-phosphate acyltransferase esterifies an acyl-group to the sn-1 position of sn-glycerol 3-phosphate to form 1-acyl-sn-glycerol 3-phosphate (lysophosphatidic acid or LPA). Third, the enzyme 1-acyl-sn-glycerol-3-phosphate acyltransferase converts LPA into phosphatidic acid (PA or 1,2-diacyl-sn-glycerol 3-phosphate) by esterifying an acyl-group to the sn-2 position of the glycerol backbone. PA is then transferred to the inner mitochondrial membrane to continue cardiolipin synthesis. Fourth, magnesium-dependent phosphatidate cytidylyltransferase catalyzes the conversion of PA into CDP-diacylglycerol. Fifth, CDP-diacylglycerol--glycerol-3-phosphate 3-phosphatidyltransferase synthesizes phosphatidylglycerophosphate (PGP). Sixth, phosphatidylglycerophosphatase and protein-tyrosine phosphatase dephosphorylates PGP to form phosphatidylglycerol (PG). Last, cardiolipin synthase catalyzes the synthesis of cardiolipin by transferring a phosphatidyl group from a second CDP-diacylglycerol to PG. It requires a divalent metal cation cofactor.

## Proteins
Glycerol-3-phosphate dehydrogenase [NAD(+)], cytoplasmic (GPD1, P21695); 1-Acyl-sn-glycerol-3-phosphate acyltransferase epsilon (AGPAT5, Q9NUQ2); Phosphatidate cytidylyltransferase 2 (CDS2, O95674); CDP-diacylglycerol--glycerol-3-phosphate 3-phosphatidyltransferase, mitochondrial (PGS1, Q32NB8); Phosphatidylglycerophosphatase and protein-tyrosine phosphatase 1 (PTPMT1, Q8WUK0); Cardiolipin synthase (CRLS1, Q9UJA2); Glycerol-3-phosphate acyltransferase

## Genes in the diagram
GPAM

## Metabolites
CDP-DG(22:6(4Z,7Z,10Z,13Z,16Z,19Z)/22:6(4Z,7Z,10Z,13Z,16Z,19Z)); Coenzyme A; Cytidine monophosphate; Cytidine triphosphate; Dihydroxyacetone phosphate; Docosahexaenoyl-CoA; Glycerol 3-phosphate; Hydrogen Ion; LysoPA(22:6(4Z,7Z,10Z,13Z,16Z,19Z)/0:0); NAD; NADH; PA(22:6(4Z,7Z,10Z,13Z,16Z,19Z)/22:6(4Z,7Z,10Z,13Z,16Z,19Z)); PG(16:0/16:0); PGP(22:6(4Z,7Z,10Z,13Z,16Z,19Z)/22:6(4Z,7Z,10Z,13Z,16Z,19Z)); Phosphate; Pyrophosphate; Water

## Reactions among these elements
1. Dihydroxyacetone phosphate + NADH => Glycerol 3-phosphate + NAD; catalysed by Glycerol-3-phosphate dehydrogenase [NAD(+)], cytoplasmic (GPD1)
2. Docosahexaenoyl-CoA + Glycerol 3-phosphate => Coenzyme A + LysoPA(22:6(4Z,7Z,10Z,13Z,16Z,19Z)/0:0); catalysed by Glycerol-3-phosphate acyltransferase (GPAM)
3. LysoPA(22:6(4Z,7Z,10Z,13Z,16Z,19Z)/0:0) + Docosahexaenoyl-CoA => PA(22:6(4Z,7Z,10Z,13Z,16Z,19Z)/22:6(4Z,7Z,10Z,13Z,16Z,19Z)) + Coenzyme A; catalysed by 1-Acyl-sn-glycerol-3-phosphate acyltransferase epsilon (AGPAT5)
4. Cytidine triphosphate + PA(22:6(4Z,7Z,10Z,13Z,16Z,19Z)/22:6(4Z,7Z,10Z,13Z,16Z,19Z)) => Pyrophosphate + CDP-DG(22:6(4Z,7Z,10Z,13Z,16Z,19Z)/22:6(4Z,7Z,10Z,13Z,16Z,19Z)); catalysed by Phosphatidate cytidylyltransferase 2 (CDS2)
5. CDP-DG(22:6(4Z,7Z,10Z,13Z,16Z,19Z)/22:6(4Z,7Z,10Z,13Z,16Z,19Z)) + Glycerol 3-phosphate => PGP(22:6(4Z,7Z,10Z,13Z,16Z,19Z)/22:6(4Z,7Z,10Z,13Z,16Z,19Z)) + Cytidine monophosphate; catalysed by CDP-diacylglycerol--glycerol-3-phosphate 3-phosphatidyltransferase, mitochondrial (PGS1)

## References
PMID 16678169, PMID 21173190, PMID 22409430, PMID 16460752, PMID 24549054, PMID 7772607, PMID 14702039, PMID 17974005